platensimycin biosynthesis in an organism or community that the file does not name
Subsystem of 2775506928_genes (wtscott31/megasphaera-mjr8396c-gem), a genome-scale metabolic model of an organism or community that the file does not name. It holds 62 reactions and 6 genes.

reaction | equation | compartment | EC | gene rule | PMID
ATP:L-aspartate 4-phosphotransferase | ATP + L-Aspartate <=> ADP + 4-Phospho-L-aspartate | cytosol | 2.7.2.4 | 2776381685 | -
L-Aspartate-4-semialdehyde:NADP+ oxidoreductase (phosphorylating) | Phosphate + NADP + L-Aspartate4-semialdehyde <=> H+ + NADPH + 4-Phospho-L-aspartate | cytosol | 1.2.1.11 | 2776382501 | -
Succinyl-CoA:acetyl-CoA C-acyltransferase | CoA + 3-Oxoadipyl-CoA => Acetyl-CoA + Succinyl-CoA | cytosol | 2.3.1.16, 2.3.1.9 | 2776382512 or 2776382513 | -
acetyl-CoA:propanoyl-CoA 2-C-acetyltransferase | Acetyl-CoA + Propionyl-CoA <=> CoA + 2-Methylacetoacetyl-CoA | cytosol | 2.3.1.16, 2.3.1.9 | 2776382512 or 2776382513 | -
butanoyl-CoA:acetyl-CoA C-butanoyltransferase | Acetyl-CoA + Butyryl-CoA <=> CoA + 3-Oxohexanoyl-CoA | cytosol | 2.3.1.16, 2.3.1.9 | 2776382512 or 2776382513 | -
(S)-Hydroxyhexanoyl-CoA:NAD+ oxidoreductase | NAD + (S)-Hydroxyhexanoyl-CoA <=> H+ + NADH + 3-Oxohexanoyl-CoA | cytosol | 1.1.1.35 | 2776381615 | -
Octanoyl-CoA:acetyl-CoA C-acyltransferase | Acetyl-CoA + Octanoyl-CoA <=> CoA + 3-Oxodecanoyl-CoA | cytosol | 2.3.1.16, 2.3.1.9 | 2776382512 or 2776382513 | -
(S)-Hydroxydecanoyl-CoA:NAD+ oxidoreductase | NAD + (S)-Hydroxydecanoyl-CoA <=> H+ + NADH + 3-Oxodecanoyl-CoA | cytosol | 1.1.1.35 | 2776381615 | -
myristoyl-CoA:acetylCoA C-myristoyltransferase | Acetyl-CoA + Myristoyl-CoA <=> CoA + 3-Oxopalmitoyl-CoA | cytosol | 2.3.1.16, 2.3.1.9 | 2776382512 or 2776382513 | -
(S)-3-Hydroxyhexadecanoyl-CoA:NAD+ oxidoreductase | NAD + (S)-3-Hydroxyhexadecanoyl-CoA <=> H+ + NADH + 3-Oxopalmitoyl-CoA | cytosol | 1.1.1.35 | 2776381615 | -
Decanoyl-CoA:acetyl-CoA C-acyltransferase | Acetyl-CoA + Decanoyl-CoA <=> CoA + 3-Oxododecanoyl-CoA | cytosol | 2.3.1.16, 2.3.1.9 | 2776382512 or 2776382513 | -
(S)-3-Hydroxydodecanoyl-CoA:NAD+ oxidoreductase | NAD + (S)-3-Hydroxydodecanoyl-CoA <=> H+ + NADH + 3-Oxododecanoyl-CoA | cytosol | 1.1.1.35 | 2776381615 | -
Hexanoyl-CoA:acetyl-CoA C-acyltransferase | Acetyl-CoA + Hexanoyl-CoA <=> CoA + 3-Oxooctanoyl-CoA | cytosol | 2.3.1.16, 2.3.1.9 | 2776382512 or 2776382513 | -
(S)-Hydroxyoctanoyl-CoA:NAD+ oxidoreductase | NAD + (S)-Hydroxyoctanoyl-CoA <=> H+ + NADH + 3-Oxooctanoyl-CoA | cytosol | 1.1.1.35 | 2776381615 | -
rxn03796 | CoA + Benzoyl acetyl-CoA <=> H+ + Acetyl-CoA + Benzoyl-CoA | cytosol | 2.3.1.16, 2.3.1.9 | 2776382512 or 2776382513 | -
Acyl-CoA:acetyl-CoA C-acyltransferase | Acetyl-CoA + Acyl-CoA <=> CoA + 3-Oxoacyl-CoA | cytosol | 2.3.1.16, 2.3.1.9 | 2776382512 or 2776382513 | -
(3S)-3-Hydroxyacyl-CoA:NAD+ oxidoreductase | NAD + (S)-3-Hydroxyacyl-CoA <=> H+ + NADH + 3-Oxoacyl-CoA | cytosol | 1.1.1.35 | 2776381615 | -
Lauroyl-CoA:acetyl-CoA C-acyltransferase | Acetyl-CoA + Lauroyl-CoA <=> CoA + 3-Oxotetradecanoyl-CoA | cytosol | 2.3.1.16, 2.3.1.9 | 2776382512 or 2776382513 | -
(S)-3-Hydroxytetradecanoyl-CoA:NAD+ oxidoreductase | H+ + NADH + 3-Oxotetradecanoyl-CoA => NAD + (S)-3-Hydroxytetradecanoyl-CoA | cytosol | 1.1.1.35 | 2776381615 | -
(S)-3-Hydroxytetradecanoyl-CoA hydro-lyase | (S)-3-Hydroxytetradecanoyl-CoA <=> H2O + (2E)-Tetradecenoyl-CoA | cytosol | 4.2.1.74 | 2776381616 | -
rxn07681 | Acetyl-CoA + OPC6-CoA <=> CoA + 3-Oxo-OPC8-CoA | cytosol | 2.3.1.16, 2.3.1.9 | 2776382512 or 2776382513 | -
rxn07680 | NAD + 3-Hydroxy-OPC8-CoA <=> H+ + NADH + 3-Oxo-OPC8-CoA | cytosol | 1.1.1.35 | 2776381615 | -
rxn07685 | Acetyl-CoA + OPC4-CoA <=> CoA + 3-Oxo-OPC6-CoA | cytosol | 2.3.1.16, 2.3.1.9 | 2776382512 or 2776382513 | -
rxn07684 | NAD + 3-Hydroxy-OPC6-CoA <=> H+ + NADH + 3-Oxo-OPC6-CoA | cytosol | 1.1.1.35 | 2776381615 | -
rxn07689 | Acetyl-CoA + (+)-7-Isojasmonic acid CoA <=> CoA + 3-Oxo-OPC4-CoA | cytosol | 2.3.1.16, 2.3.1.9 | 2776382512 or 2776382513 | -
rxn07688 | NAD + 3-Hydroxy-OPC4-CoA <=> H+ + NADH + 3-Oxo-OPC4-CoA | cytosol | 1.1.1.35 | 2776381615 | -
rxn07727 | Acetyl-CoA + (4Z,7Z,10Z,13Z,16Z,19Z)-Docosahexaenoyl-CoA <=> CoA + (6Z,9Z,12Z,15Z,18Z,21Z)-3-Oxotetracosahexa-6,9,12,15,18,21-enoyl-CoA | cytosol | 2.3.1.16, 2.3.1.9 | 2776382512 or 2776382513 | -
rxn07743 | Acetyl-CoA + (4Z,7Z,10Z,13Z,16Z)-Docosapentaenoyl-CoA <=> CoA + (6Z,9Z,12Z,15Z,18Z)-3-Oxotetracosapenta-6,9,12,15,18-enoyl-CoA | cytosol | 2.3.1.16, 2.3.1.9 | 2776382512 or 2776382513 | -
7-methyl-3-oxo-6-octenoyl-CoA:acetyl-CoA C-acyltransferase | CoA + 7-Methyl-3-oxo-6-octenoyl-CoA <=> Acetyl-CoA + 5-Methylhex-4-enoyl-CoA | cytosol | 2.3.1.16, 2.3.1.9 | 2776382512 or 2776382513 | -
3-methylcrotonyl-CoA:acetyl-CoA C-acyltransferase | CoA + 5-Methyl-3-oxo-4-hexenoyl-CoA <=> H+ + Acetyl-CoA + Dimethylacryloyl-CoA | cytosol | 2.3.1.16, 2.3.1.9 | 2776382512 or 2776382513 | -
3-Hydroxyisopentyl-CoA hydro-lyase | 3-Hydroxyisovaleryl-CoA <=> H2O + H+ + Dimethylacryloyl-CoA | cytosol | 4.2.1.17 | 2776381616 | -
(S)-3-Hydroxybutanoyl-CoA:NAD+ oxidoreductase | NAD + (S)-3-Hydroxybutyryl-CoA <=> H+ + NADH + Acetoacetyl-CoA | cytosol | 1.1.1.35 | 2776381615 | -
3-Hydroxypropionyl-CoA hydro-lyase | 3-Hydroxypropanoyl-CoA <=> H2O + Acrylyl-CoA | cytosol | 4.2.1.116 | 2776381616 | -
(S)-3-Hydroxydodecanoyl-CoA hydro-lyase | (S)-3-Hydroxydodecanoyl-CoA <=> H2O + (2E)-Dodecenoyl-CoA | cytosol | 4.2.1.74 | 2776381616 | -
(2S,3S)-3-Hydroxy-2-methylbutanoyl-CoA hydro-liase | 2-methyl-3-hydroxy-butyryl-CoA <=> H2O + Tiglyl-CoA | cytosol | 4.2.1.150 | 2776381616 | -
Enoyl-CoA-hydratase-1 | H2O + H+ + Tiglyl-CoA <=> 3-Hydroxy-2-methyl-butyryl-CoA | cytosol | 4.2.1.17 | 2776381616 | -
(S)-3-Hydroxyisobutyryl-CoA hydro-lyase | H2O + Methacrylyl-CoA <=> (S)-3-Hydroxyisobutyryl-CoA | cytosol | 4.2.1.150 | 2776381616 | -
(S)-3-Hydroxyhexadecanoyl-CoA hydro-lyase | (S)-3-Hydroxyhexadecanoyl-CoA <=> H2O + (2E)-Hexadecenoyl-CoA | cytosol | 4.2.1.74 | 2776381616 | -
(S)-Hydroxydecanoyl-CoA hydro-lyase | (S)-Hydroxydecanoyl-CoA <=> H2O + (2E)-Decenoyl-CoA | cytosol | 4.2.1.74 | 2776381616 | -
(S)-Hydroxyoctanoyl-CoA hydro-lyase | (S)-Hydroxyoctanoyl-CoA <=> H2O + (2E)-Octenoyl-CoA | cytosol | 4.2.1.74 | 2776381616 | -
(S)-Hydroxyhexanoyl-CoA hydro-lyase | (S)-Hydroxyhexanoyl-CoA <=> H2O + (2E)-Hexenoyl-CoA | cytosol | 4.2.1.74 | 2776381616 | -
3alpha,7alpha,24-trihydroxy-5beta-cholestanoyl-CoA:NAD+ oxidoreductase | NAD + 3alpha,7alpha,24-Trihydroxy-5beta-cholestanoyl-CoA <=> H+ + NADH + 3alpha,7alpha-Dihydroxy-5beta-24-oxocholestanoyl-CoA | cytosol | 1.1.1.35 | 2776381615 | -
acetyl-CoA C-acyltransferase, putative / 3-ketoacyl-CoA thiolase, putative | CoA + 3alpha,7alpha-Dihydroxy-5beta-24-oxocholestanoyl-CoA => Propionyl-CoA + Chenodeoxyglycocholoyl-CoA | cytosol | 2.3.1.16, 2.3.1.9 | 2776382512 or 2776382513 | -
3alpha,7alpha,12alpha,24-tetrahydroxy-5beta-cholestanoyl-CoA:NAD+ oxidoreductase | NAD + 3alpha,7alpha,12alpha,24-Tetrahydroxy-5beta-cholestanoyl-CoA <=> H+ + NADH + 3alpha,7alpha,12alpha-Trihydroxy-5beta-24-oxocholestanoyl-CoA | cytosol | 1.1.1.35 | 2776381615 | -
3alpha,7alpha,12alpha,24-tetrahydroxy-5beta-cholestanoyl-CoA:NAD+ oxidoreductase | NAD + (24R,25R)-3alpha,7alpha,12alpha,24-Tetrahydroxy-5beta-cholestan-26- oyl-CoA <=> H+ + NADH + 3alpha,7alpha,12alpha-Trihydroxy-5beta-24-oxocholestanoyl-CoA | cytosol | 1.1.1.35 | 2776381615 | -
(3S)-3-Hydroxyacyl-CoA:NAD+ oxidoreductase | NAD + (Hydroxymethylphenyl)succinyl-CoA <=> H+ + NADH + Benzoylsuccinyl-CoA | cytosol | 1.1.1.35 | 2776381615 | -
cis-2-Methyl-5-isopropylhexa-2,5-dienoyl-CoA hydro-lyase | H2O + cis-2-Methyl-5-isopropylhexa-2,5-dienoyl-CoA <=> 3-Hydroxy-2,6-dimethyl-5-methylene-heptanoyl-CoA | cytosol | 4.2.1.17 | 2776381616 | -
trans-2-Methyl-5-isopropylhexa-2,5-dienoyl-CoA hydro-lyase | H2O + trans-2-Methyl-5-isopropylhexa-2,5-dienoyl-CoA <=> 3-Hydroxy-2,6-dimethyl-5-methylene-heptanoyl-CoA | cytosol | 4.2.1.17 | 2776381616 | -
(S)-3-hydroxyacyl-CoA:NAD+ oxidoreductase | H+ + NADH + 3-Oxoadipyl-CoA => NAD + (3S)-3-Hydroxyadipyl-CoA | cytosol | 1.1.1.157 | 2776381615 | -
(3S)-3-hydroxyacyl-CoA hydro-lyase | H2O + 5-Carboxy-2-pentenoyl-CoA <=> H+ + (3S)-3-Hydroxyadipyl-CoA | cytosol | 4.2.1.17 | 2776381616 | -
(3S)-3-Hydroxyacyl-CoA hydro-lyase | (S)-3-Hydroxyacyl-CoA <=> H2O + trans-2-Enoyl-CoA | cytosol | 4.2.1.74 | 2776381616 | -
(3R)-3-Hydroxyacyl-CoA hydro-lyase | (R)-3-Hydroxyacyl-CoA <=> H2O + cis-2,3-Dehydroacyl-CoA | cytosol | 4.2.1.17 | 2776381616 | -
rxn07679 | 3-Hydroxy-OPC8-CoA <=> H2O + trans-2-Enoyl-OPC8-CoA | cytosol | 4.2.1.74 | 2776381616 | -
rxn07683 | 3-Hydroxy-OPC6-CoA <=> H2O + trans-2-Enoyl-OPC6-CoA | cytosol | 4.2.1.74 | 2776381616 | -
rxn07687 | 3-Hydroxy-OPC4-CoA <=> H2O + trans-2-Enoyl-OPC4-CoA | cytosol | 4.2.1.74 | 2776381616 | -
3-hydroxy-5-methylhex-4-enoyl-CoA hydro-lyase | H2O + (2E)-5-Methylhexa-2,4-dienoyl-CoA <=> 3-Hydroxy-5-methylhex-4-enoyl-CoA | cytosol | 4.2.1.17 | 2776381616 | -
3-hydroxy-5-methylhex-4-enoyl-CoA:NAD+ oxidoreductase | NAD + 3-Hydroxy-5-methylhex-4-enoyl-CoA <=> H+ + NADH + 5-Methyl-3-oxo-4-hexenoyl-CoA | cytosol | 1.1.1.35 | 2776381615 | -
3-hydroxyacyl-CoA dehydratase (3-hydroxyoctadecanoyl-CoA) | (S)-3-Hydroxyoctadecanoyl-CoA <=> H2O + (2E)-Octadecenoyl-CoA | cytosol | 4.2.1.17 | 2776381616 | -
3-hydroxyacyl-CoA dehydrogenase (3-oxooctadecanoyl-CoA) | NAD + (S)-3-Hydroxyoctadecanoyl-CoA => H+ + NADH + 3-Oxostearoyl-CoA | cytosol | 1.1.1.35 | 2776381615 | -
3-ketoacyl-CoA thiolase | CoA + 3-Oxostearoyl-CoA => H+ + Acetyl-CoA + Palmitoyl-CoA | cytosol | 2.3.1.16, 2.3.1.9 | 2776382512 or 2776382513 | -
Enoyl-CoA hydratase | H2O + H+ + Methacrylyl-CoA <=> 3-Hydroxyisobutyryl-CoA | cytosol | 4.2.1.17 | 2776381616 | -
3-Hydroxy-2-methylpropanoate:NAD+ oxidoreductase | NAD + (2R)-3-hydroxy-2-methylpropanoate <=> H+ + NADH + (2S)-2-methyl-3-oxopropanoate | cytosol | 1.1.1.35 | 2776381615 | -

Genes: 2776381685, 2776382512, 2776382513, 2776381615, 2776382501, 2776381616